One subsystem of 333849.47 (emmamglass/PATHGENN), a genome-scale metabolic model of Enterococcus faecium DO: 18 reactions and 19 genes.
The model file names no subsystems; reactions are grouped by the subsystem or pathway that their identifiers have in BiGG, VMH, KEGG or MetaCyc, so a group may be only a fragment of its pathway.
Identifiers like efc:EFAU004_02476 are KEGG genes, often of other species, which seem to stand in for this genome's matching genes.

- ATP + NAD <=> NADP + ADP + H+ in the cytosol. Rxnbwi-19.X (EC 2.7.1.23), encoded by efc:EFAU004_02476.
- Maleate + NH3 <=> Maleamate + H2O in the cytosol. Maleamate Amidohydrolase (EC 3.5.1.107), encoded by scya:EJ357_22515.
- H2O + NAD => AMP + 2 H+ + Nicotinamide ribonucleotide in the cytosol. NAD diphosphatase (EC 3.6.1.22, 3.6.1.9), encoded by cser:CCO03_11330.
- Nicotinamide ribonucleotide + ATP <=> NAD + PPi in the cytosol. Atp:Nicotinamide-Nucleotide Adenylyltransferase, Nucleus (EC 2.7.7.1, 2.7.7.18), encoded by smf:Smon_0517 or clt:CM240_1495 or efc:EFAU004_01311 or mul:MUL_3692.
- N-Ribosylnicotinamide + ATP <=> ADP + H+ + Nicotinamide ribonucleotide in the cytosol. ATP:N-ribosylnicotinamide 5'-phosphotransferase (EC 2.7.1.22), encoded by smf:Smon_0517.
- H2O + Nicotinamide ribonucleotide <=> Phosphate + N-Ribosylnicotinamide in the cytosol. Nicotinamide ribonucleotide phosphohydrolase (EC 3.1.3.5), encoded by pste:PSTEL_07250 or bmet:BMMGA3_14325.
- H2O + N-Ribosylnicotinamide => Nicotinamide + beta-D-Ribofuranose + H+ in the cytosol. N-ribosylnicotinamide ribohydrolase (EC 3.2.2.-, 3.2.2.1), encoded by efu:HMPREF0351_12060.
- H2O + Nicotinamide <=> NH3 + Niacin in the cytosol. Nicotinamidase (EC 3.5.1.19, 3.5.1.4), encoded by afg:AFULGI_00024210 or carc:NY10_1468 or tep:TepRe1_1603.
- Nicotinate ribonucleotide + PPi <=> Niacin + PRPP in the cytosol. Nicotinate Phosphoribosyltransferase (EC 2.4.2.11), encoded by efc:EFAU004_02353 or aaxa:NCTC10138_01451.
- Nicotinate D-ribonucleoside + Phosphate <=> H+ + Niacin + Ribose 1-phosphate in the cytosol. Nicotinate D-ribonucleoside:orthophosphate ribosyltransferase (EC 2.4.2.1), encoded by efc:EFAU004_00086 or efc:EFAU004_00085.
- Phosphate + N-Ribosylnicotinamide <=> H+ + Nicotinamide + Ribose 1-phosphate in the cytosol. N-Ribosylnicotinamide:orthophosphate ribosyltransferase (EC 2.4.2.1), encoded by efc:EFAU004_00086 or efc:EFAU004_00085.
- H2O + Nicotinamide ribonucleotide <=> NH3 + Nicotinate ribonucleotide in the cytosol. Nicotinamide-D-ribonucleotide amidohydrolase (EC 3.5.1.42), encoded by efc:EFAU004_02643.
- ATP + Nicotinate ribonucleotide => Deamido-NAD + PPi in the cytosol. Atp:Nicotinamide-Nucleotide Adenylyltransferase, Nucleus (EC 2.7.7.1, 2.7.7.18), encoded by smf:Smon_0517 or clt:CM240_1495 or efc:EFAU004_01311 or mul:MUL_3692.
- ATP + NH3 + Deamido-NAD => NAD + PPi + AMP + 2 H+ in the cytosol. Nad(+) Synthetase (EC 6.3.1.5, 6.3.5.1), encoded by efc:EFAU004_02352.
- H2O + Deamido-NAD <=> AMP + 2 H+ + Nicotinate ribonucleotide in the cytosol. Deamino-NAD+ nucleotidohydrolase (EC 3.6.1.22, 3.6.1.9), encoded by cser:CCO03_11330.
- H2O + Nicotinate ribonucleotide => Nicotinate D-ribonucleoside + Phosphate in the cytosol. Nicotinate D-ribonucleotide phosphohydrolase (EC 3.1.3.5), encoded by pste:PSTEL_07250 or bmet:BMMGA3_14325.
- CO2 + PPi + Nicotinate ribonucleotide => Quinolinate + H+ + PRPP in the cytosol. Nicotinate-Nucleotide:Pyrophosphate Phosphoribosyltransferase (Carboxylating) (EC 2.4.2.19), no gene assigned.
- 2 H2O + Phosphate + H+ + Quinolinate => Glycerone-phosphate + Iminoaspartate in the cytosol. Glycerone Phosphate:Iminosuccinate Alkyltransferase (Cyclizing) (EC 2.5.1.72), no gene assigned.

Subsystem: Nicotinate and nicotinamide metabolism